Ubiquinone and other terpenoid-quinone biosynthesis in Eubacterium rectale ERR1204052
Subsystem of AGORA2 Eubacterium rectale ERR1204052, a genome-scale metabolic model of Eubacterium rectale ERR1204052, version 2.01. It holds 18 reactions.

1. Chorismate pyruvate lyase, EC 4.1.3.40
   chorismate -> 4-hydroxybenzoate + Pyruvate  (cytosol)
   MetaNetX MNXR1161

2. Hydroxybenzoate octaprenyltransferase, EC 2.5.1.39
   4-hydroxybenzoate + all-trans-Octaprenyl diphosphate -> 3-Octaprenyl-4-hydroxybenzoate + Diphosphate  (cytosol)
   MetaNetX MNXR55621

3. Octaprenyl-hydroxybenzoate decarboxylase, EC 4.1.1.-
   3-Octaprenyl-4-hydroxybenzoate + H+ -> 2-Octaprenylphenol + CO2  (cytosol)
   MetaNetX MNXR3978

4. 2-Octaprenylphenol hydroxylase (anaerobic)
   2-Octaprenylphenol + 2 ATP + 3 H2O + NAD+ -> 2-Octaprenyl-6-hydroxyphenol + 2 ADP + 3 H+ + NADH + 2 phosphate  (cytosol)
   MetaNetX MNXR3981

5. 2-octaprenyl-6-hydroxyphenol methylase, EC 2.1.1.222, 2.1.1.64
   2-Octaprenyl-6-hydroxyphenol + S-Adenosyl-L-methionine -> 2-Octaprenyl-6-methoxyphenol + S-Adenosyl-L-homocysteine + H+  (cytosol)
   MetaNetX MNXR3953

6. 2-octaprenyl-6-methoxyphenol hydroxylase (anaerobic), EC 1.14.13.-
   2-Octaprenyl-6-methoxyphenol + 2 ATP + 3 H2O + NAD+ -> 2-Octaprenyl-6-methoxy-1,4-benzoquinol + 2 ADP + 3 H+ + NADH + 2 phosphate  (cytosol)

7. 2-Octaprenyl-6-methoxy-benzoquinol methylase, EC 2.1.1.201
   2-Octaprenyl-6-methoxy-1,4-benzoquinol + S-Adenosyl-L-methionine -> 2-Octaprenyl-3-methyl-6-methoxy- 1,4-benzoquinol + S-Adenosyl-L-homocysteine + H+  (cytosol)
   MetaNetX MNXR69584

8. 2-Octaprenyl-3-methyl-6-methoxy-1,4-benzoquinol hydroxylase (anaerobic), EC 1.14.13.-
   2-Octaprenyl-3-methyl-6-methoxy- 1,4-benzoquinol + 2 ATP + 3 H2O + NAD+ -> 2-Octaprenyl-3-methyl-5-hydroxy-6-methoxy-1,4-benzoquinol + 2 ADP + 3 H+ + NADH + 2 phosphate  (cytosol)
   MetaNetX MNXR69587

9. 3-Dimethylubiquinonol 3-methyltransferase, EC 2.1.1.64
   2-Octaprenyl-3-methyl-5-hydroxy-6-methoxy-1,4-benzoquinol + S-Adenosyl-L-methionine -> S-Adenosyl-L-homocysteine + H+ + Ubiquinol-8  (cytosol)
   MetaNetX MNXR1632

10. S-adenosylmethione:2-demthylmenaquinone methyltransferase (menaquinone 7), reversed, EC 2.1.1.163
   S-Adenosyl-L-homocysteine + H+ + Menaquinone 7 -> 2-Demethylmenaquinone 7 + S-Adenosyl-L-methionine  (cytosol)
   MetaNetX MNXR81103

11. 1,4-dihydroxy-2-naphthoate polyprenyltransferase, EC 2.5.1.74
   2-Demethylmenaquinone 7 + CO2 + NADH + Diphosphate -> 1,4-Dihydroxy-2-naphthoate + all-trans-Heptaprenyl diphosphate + NAD+  (cytosol)
   MetaNetX MNXR79883

12. 1,4-dihydroxy-2-naphthoate octaprenyltransferase, EC 2.5.1.74
   1,4-Dihydroxy-2-naphthoate + H+ + all-trans-Octaprenyl diphosphate -> 2-Demethylmenaquinol 8 + CO2 + Diphosphate  (cytosol)
   MetaNetX MNXR55224

13. S-adenosylmethione:2-demthylmenaquinole methyltransferase (menaquinone 8), EC 2.1.1.163
   2-Demethylmenaquinol 8 + S-Adenosyl-L-methionine -> S-Adenosyl-L-homocysteine + H+ + Menaquinol 8  (cytosol)
   MetaNetX MNXR710

14. 2 succinyl 6 hydroxy 2 4 cyclohexadiene 1 carboxylate synthase, EC 4.2.99.20, 2.2.1.9
   2-Oxoglutarate + H+ + Isochorismate <-> 2-Succinyl-6-hydroxy-2,4-cyclohexadiene-1-carboxylate + CO2 + Pyruvate  (cytosol)
   MetaNetX MNXR27537

15. O-succinylbenzoate-CoA synthase, EC 4.2.1.-
   2-Succinyl-6-hydroxy-2,4-cyclohexadiene-1-carboxylate -> H2O + o-Succinylbenzoate  (cytosol)
   MetaNetX MNXR4945

16. o-succinylbenzoate-CoA ligase, EC 6.2.1.26
   ATP + CoA + o-Succinylbenzoate -> AMP + Diphosphate + O-Succinylbenzoyl-CoA  (cytosol)
   MetaNetX MNXR4944

17. naphthoate synthase, EC 4.1.3.36
   O-Succinylbenzoyl-CoA -> CoA + 1,4-Dihydroxy-2-naphthoate  (cytosol)
   MetaNetX MNXR3857

18. isochorismate synthase, EC 5.4.99.6
   chorismate <-> Isochorismate  (cytosol)
   MetaNetX MNXR3070